A KEGG organism pathway
Organism: Bacillus sp. KH172YL63 (Prokaryotes > Bacteria > Bacilli > Bacillus)
The steps and any description are KEGG's general ones. This genome's genes are matched to them by orthology.
Only part of this genome's gene assignments is listed here.

Reaction sequence 1 (genes listed for only part of it):
1. beta-D-Glucose 6-phosphate => D-Glucono-1,5-lactone 6-phosphate. Reaction R02736 or R10907.
2. D-Glucono-1,5-lactone 6-phosphate => 6-Phospho-D-gluconate. Reaction R02035.
3. 6-Phospho-D-gluconate => D-Ribulose 5-phosphate. 6-Phospho-D-gluconate + NADP+ <=> D-Ribulose 5-phosphate + CO2 + NADPH + H+ (R01528, EC 1.1.1.44). Catalysed by 6-phosphogluconate dehydrogenase: gndA_2 (KH172YL63_27810). Alternatively: 6-Phospho-D-gluconate + NAD+ <=> D-Ribulose 5-phosphate + CO2 + NADH + H+ (R10221, EC 1.1.1.343). Catalysed by 6-phosphogluconate dehydrogenase: gndA_2.

Further reactions:
* D-Ribulose 5-phosphate + Formaldehyde <=> D-arabino-Hex-3-ulose 6-phosphate (R05338, EC 4.1.2.43). Catalysed by 3-hexulose-6-phosphate synthase: hxlA_1 (KH172YL63_27740), hxlA_2 (KH172YL63_33290).
* D-Ribose 5-phosphate <=> 5-Phospho-alpha-D-ribose 1-diphosphate. ATP + D-Ribose 5-phosphate <=> AMP + 5-Phospho-alpha-D-ribose 1-diphosphate (R01049, EC 2.7.6.1). Catalysed by ribose-phosphate pyrophosphokinase: prs (KH172YL63_00540).
* D-Fructose 1,6-bisphosphate => D-Fructose 6-phosphate. D-Fructose 1,6-bisphosphate + H2O <=> D-Fructose 6-phosphate + Orthophosphate (R00762, EC 3.1.3.11). Catalysed by fructose-1,6-bisphosphatase II: fbp (KH172YL63_40830).
* alpha-D-Ribose 1-phosphate <=> D-Ribose 5-phosphate (R01057, EC 5.4.2.2). Catalysed by phosphoglucomutase: pgcA_1 (KH172YL63_09780), pgcA_2 (KH172YL63_39700).

The pathway described above: Pentose phosphate pathway - Bacillus sp. KH172YL63
KEGG pathway back00030
Class: Metabolism > Carbohydrate metabolism

Modules complete in this genome:
* Formaldehyde assimilation, ribulose monophosphate pathway (M00345)
* PRPP biosynthesis, ribose-5P => PRPP (M00005)
